shikonin biosynthesis in an organism or community that the file does not name
Subsystem of metaCyc (sthiele/pyasp), a genome-scale metabolic model of an organism or community that the file does not name. It holds 5 reactions.
The model file names no subsystems; reactions are grouped by the subsystem or pathway that their identifiers have in BiGG, VMH, KEGG or MetaCyc, so a group may be only a fragment of its pathway.

- 4-hydroxybenzoate: C7H5O3 + geranyl diphosphate: C10H17O7P2 ⇌ 3-geranyl-4-hydroxybenzoate: C17H21O3 + diphosphate: HO7P2 in the CCO-CYTOSOL. 4-hydroxybenzoate geranyltransferase, no gene assigned.
- 3-geranyl-4-hydroxybenzoate: C17H21O3 ⇌ geranylhydroquinone: C16H22O2 + CO2: CO2 in the CCO-CYTOSOL. RXN-8921, no gene assigned.
- H+: H + geranylhydroquinone: C16H22O2 + NADPH: C21H26N7O17P3 + oxygen: O2 ⇌ 3''-hydroxy-geranylhydroquinone: C16H22O3 + NADP+: C21H25N7O17P3 + H2O: H2O in the CCO-CYTOSOL. GHQ 3''-hydroxylase, no gene assigned.
- 3''-hydroxy-geranylhydroquinone: C16H22O3 ⇌ deoxyshikonin: C16H16O4 in the CCO-CYTOSOL. R09043, no gene assigned.
- deoxyshikonin: C16H16O4 + H2O: H2O ⇌ 2 H+: H + shikonin: C16H16O5 in the CCO-CYTOSOL. RXN-8924, no gene assigned.